One subsystem of Path2Models BMID000000140709, a genome-scale metabolic model of Ochrobactrum anthropi (strain ATCC 49188 / DSM 6882 / NCTC 12168): 3 reactions and 6 genes.
The model assigns no subsystems; reactions are grouped by the KEGG pathway of their KEGG reaction, so a group may be only a fragment of its pathway. Arrows are two-way because the pipeline did not curate directions.

- 2 H(+) + 3-carboxy-cis,cis-muconate(3-) <-> 3,4-dihydroxybenzoate + dioxygen in the intracellular. Protocatechuate:oxygen 3,4-oxidoreductase (decyclizing) (EC 1.13.11.3), encoded by Oant_3727 or Oant_3728 or MetaCyc_GJIT_3791_MONOMER or MetaCyc_GJIT_3792_MONOMER. KEGG R01631.
- 2 H(+) + NADH(2-) + salicylate + dioxygen <-> CO(2) + catechol + H2O + NAD(+) in the intracellular. salicylate,NADH:oxygen oxidoreductase (1-hydroxylating, decarboxylating) (EC 1.14.13.1), encoded by Oant_2546 or MetaCyc_GJIT_2593_MONOMER. KEGG R00818.
- 2 H(+) + NADH(2-) + 1-hydroxy-2-naphthoate + dioxygen <-> CO(2) + H2O + NAD(+) + naphthalene-1,2-diol in the intracellular. 1-hydroxy-2-naphthoate,NADH:oxygen oxidoreductase (2-hydroxylating, decarboxylating) (EC 1.14.13.1, 1.14.13.135), encoded by Oant_2546. KEGG R05632.

Genes: Oant_3727, Oant_3728, MetaCyc_GJIT_3791_MONOMER, MetaCyc_GJIT_3792_MONOMER, Oant_2546, MetaCyc_GJIT_2593_MONOMER

Subsystem: Polycyclic aromatic hydrocarbon degradation